Tryptophan metabolism in Clostridiales bacterium S5-A14a (metagenomic species pangenome msp_1259c)
Subsystem of Gut microbiome atlas model msp_1259c, a genome-scale metabolic model of Clostridiales bacterium S5-A14a (metagenomic species pangenome msp_1259c). It holds 3 reactions.
The model file names no subsystems; reactions are grouped by the subsystem or pathway that their identifiers have in BiGG, VMH, KEGG or MetaCyc, so a group may be only a fragment of its pathway.

1. Indole-3-acetaldehyde:NAD+ oxidoreductase, EC 1.2.1.3
   H2O + NAD + Indoleacetaldehyde -> NADH + 2 H+ + Indoleacetate  (cytosol)

2. Indole-3-acetamide amidohydrolase, EC 3.5.1.4
   H2O + Indole-3-acetamide -> NH3 + Indoleacetate  (cytosol)

3. 5-Hydroxyindoleacetaldehyde:NAD+ oxidoreductase, EC 1.2.1.3
   H2O + NAD + 5-Hydroxyindoleacetaldehyde -> NADH + 2 H+ + 5-Hydroxyindoleacetate  (cytosol)